zeta_proteobacterium_SCGC_AB-133-C04_SEED_model (sandialabs/RetSynth): Fatty Acid Degradation
Organism: an organism or community that the file does not name
4 reactions and 2 genes.
The model file names no subsystems; reactions are grouped by the subsystem or pathway that their identifiers have in BiGG, VMH, KEGG or MetaCyc, so a group may be only a fragment of its pathway.

- (S)-3-Hydroxybutyryl-CoA ⇌ (R)-3-Hydroxybutanoyl-CoA in the cytosol_0. (S)-3-Hydroxybutanoyl-CoA 3-epimerase (EC 5.1.2.3), encoded by kb|g.29776.CDS.495.
- (S)-3-Hydroxybutyryl-CoA + NAD ⇌ H+ + NADH + Acetoacetyl-CoA in the cytosol_0. (S)-3-Hydroxybutanoyl-CoA:NAD+ oxidoreductase (EC 1.1.1.35), encoded by unknown gene and kb|g.29776.CDS.495.
- 2 Acetyl-CoA ⇌ CoA + Acetoacetyl-CoA in the cytosol_0. Acetyl-CoA:acetyl-CoA C-acetyltransferase (EC 2.3.1.16), encoded by kb|g.29776.CDS.304 or kb|g.29776.CDS.304.
- (S)-3-Hydroxybutyryl-CoA ⇌ Crotonyl-CoA + H2O in the cytosol_0. (S)-3-Hydroxybutanoyl-CoA hydro-lyase (EC 4.2.1.17), encoded by kb|g.29776.CDS.495.

Genes: kb|g.29776.CDS.495, kb|g.29776.CDS.304